Transport, ABC system in an organism or community that the file does not name
Subsystem of SRR9222262.asm1 (Gibbons-Lab/2021_microbiome_course_data), a genome-scale metabolic model of an organism or community that the file does not name. It holds 4 reactions and 5 genes.
The model file names no subsystems; reactions are grouped by the subsystem or pathway that their identifiers have in BiGG, VMH, KEGG or MetaCyc, so a group may be only a fragment of its pathway.

1. GABA transport via ABC system  periplasm (4ABUTabcpp)
   4-Aminobutanoate [periplasm] + ATP [cytosol] + H2O [cytosol] → 4-Aminobutanoate [cytosol] + ADP [cytosol] + H+ [cytosol] + Phosphate [cytosol]
   Genes: k141_36_26 and k141_36_28

2. Phenylacetaldehyde transport via ABC system  periplasm (PACALtabcpp)
   ATP [cytosol] + H2O [cytosol] + Phenylacetaldehyde [periplasm] → ADP [cytosol] + H+ [cytosol] + Phenylacetaldehyde [cytosol] + Phosphate [cytosol]
   Genes: k141_77_17

3. Phenyl ethylamine transport via ABC system  periplasm (PEAtabcpp)
   ATP [cytosol] + H2O [cytosol] + Phenethylamine [periplasm] → ADP [cytosol] + H+ [cytosol] + Phenethylamine [cytosol] + Phosphate [cytosol]
   Genes: k141_77_17

4. Siroheme transport via ABC system  periplasm to cytosol (SHEME2abcpp)
   ATP [cytosol] + H2O [cytosol] + Siroheme [periplasm] → ADP [cytosol] + H+ [cytosol] + Phosphate [cytosol] + Siroheme [cytosol]
   Genes: k141_74_345 and k141_78_73